Lipid Metabolism in an organism or community that the file does not name
Subsystem of SRR9205963.asm1 (Gibbons-Lab/2021_microbiome_course_data), a genome-scale metabolic model of an organism or community that the file does not name. It holds 7 reactions and 4 genes.
The model file names no subsystems; reactions are grouped by the subsystem or pathway that their identifiers have in BiGG, VMH, KEGG or MetaCyc, so a group may be only a fragment of its pathway.

- D-Glucarate [extracellular space] ⇌ D-Glucarate [cytosol]. Transport by Glut-5 Transporter into Extracellular Space, no gene assigned.
- Sn-Glycero-3-phosphocholine + H2O → Choline + Glycerol 3-phosphate + H+ in the extracellular space. Glycerophosphodiester phosphodiesterase (Glycerophosphocholine), encoded by k141_62_16 or k141_63_171.
- Glycerophosphoglycerol + H2O → Glycerol 3-phosphate + Glycerol + H+ in the extracellular space. Glycerophosphodiester phosphodiesterase (Glycerophosphoethanolamine), encoded by k141_62_16 or k141_63_171.
- Glycerophosphoserine + H2O → Glycerol 3-phosphate + H+ + L-Serine in the extracellular space. Glycerophosphodiester phosphodiesterase (Glycerophosphoserine), encoded by k141_62_16 or k141_63_171.
- Glycerophosphoglycerol [extracellular space] + H2O [cytosol] → Glycerol 3-phosphate [cytosol] + Glycerol [cytosol] + H+ [cytosol]. Glycerophosphodiester phosphodiesterase (Glycerophosphoglycerol), encoded by k141_62_16 or k141_63_171.
- ATP + Glycerol → ADP + Glycerol 3-phosphate + H+ in the cytosol. Glycerol kinase (reversible), encoded by k141_62_76.
- H2O + Nicotinamide adenine dinucleotide ⇌ AMP + NMN + 2 H+ in the cytosol. NAD diphosphatase, peroxisomal, encoded by k141_39_160.

Genes: k141_62_76, k141_62_16, k141_63_171, k141_39_160